Organism: Escherichia coli 042
Category: Metabolite Pathway / Metabolic
Propagated by homology from SMP0002038

## Description
Cytidine and uridine are transported through their corresponding nucleoside hydrogen symporters. Once cytidine is incorporated into the cytosol, it is deaminated through a reaction with water and a hydrogen ion through a cytidine deaminase resulting in the release of ammonium and uridine. Uridine is then lyased by a phosphate through a uridine phosphorylase resulting in the release of a uracil and an alpha-D-ribose-1-phosphate. This compound is then transformed into an isomer D-ribose 5-phosphate through an alpha-D-ribose 1,5-phosphomutase. This compound is then incorporated into the pentose phosphate pathway.

## References
PMID 2172762, PMID 3005231, PMID 7610040, PMID 2674901, PMID 9661793, PMID 7796917, PMID 9278503, PMID 16738553, PMID 2575702, PMID 1567863, PMID 3311747

Pathway: Pyrimidine Ribonucleosides Degradation (SMP0515019)